One subsystem of Model Exported from COBRA Toolbox (duartetorreserick/Genome-scale_metabolic_reconstruction), a genome-scale metabolic model of an organism or community that the file does not name: 7 reactions and 21 genes.
The model file names no subsystems; reactions are grouped by the subsystem or pathway that their identifiers have in BiGG, VMH, KEGG or MetaCyc, so a group may be only a fragment of its pathway.

- D-ribose 5-phosphate <-> D-ribulose 5-phosphate in the cytosol. D-Ribose-5-phosphate ketol-isomerase (EC 5.3.1.6), encoded by G_PHVUL.007G036500 or G_PHVUL.006G099800 or G_PHVUL.006G122300 or G_PHVUL.006G100600 or G_PHVUL.002G234600.
- D-ribulose 5-phosphate <-> D-xylulose 5-phosphate in the cytosol. D-Ribulose-5-phosphate 3-epimerase (EC 5.1.3.1), encoded by G_PHVUL.003G188800 or G_PHVUL.001G095400.
- ATP + D-ribulose 5-phosphate -> H+ + ADP + D-ribulose-1,5-bisphosphate in the cytosol. ATP:D-ribulose-5-phosphate 1-phosphotransferase (EC 2.7.1.19), encoded by G_PHVUL.002G133100.
- H2O + CO2 + D-ribulose-1,5-bisphosphate -> 2 H+ + 2 3-phospho-D-glycerate in the cytosol. D-Ribulose 1,5-bisphosphate carboxy-lyase (dimerizing) (EC 4.1.1.39), encoded by G_PHVUL.003G029300 or G_PHVUL.009G144500 or G_PHVUL.011G089000 or G_PHVUL.004G064800 or G_PHVUL.004G073400 or G_PHVUL.004G121633 or G_PHVUL.004G073450.
- glycerone phosphate + D-erythrose 4-phosphate -> D-sedoheptulose 1,7-bisphosphate in the cytosol. Sedoheptulose 1,7-bisphosphate D-glyceraldehyde-3-phosphate-lyase (EC 4.1.2.-), no gene assigned.
- H2O + D-sedoheptulose 1,7-bisphosphate -> phosphate + D-sedoheptulose 7-phosphate in the cytosol. Sedoheptulose 1,7-bisphosphate 1-phosphohydrolase (EC 3.1.3.37), encoded by G_PHVUL.001G240200.
- H2O + beta-D-fructose 1,6-bisphosphate -> phosphate + beta-D-fructofuranose 6-phosphate in the cytosol. D-fructose 1,6-diphosphatase (EC 3.1.3.11), encoded by G_PHVUL.008G112000 or G_PHVUL.004G095800 or G_PHVUL.004G128900 or G_PHVUL.007G079500 or G_PHVUL.002G213400.

Subsystem: Calvin-Benson-Bassham cycle